G_Transport, extracellular in an organism or community that the file does not name
Subsystem of H. lacustris strain nies (asaldivar93/haematococcus_lacustris), a genome-scale metabolic model of an organism or community that the file does not name. It holds 52 reactions and 3 genes.
The model file names no subsystems; reactions are grouped by the subsystem or pathway that their identifiers have in BiGG, VMH, KEGG or MetaCyc, so a group may be only a fragment of its pathway.

1. 5-Formyltetrahydrofolate uptake carrier, plasma membrane (5FTHFt)
   5-Formyltetrahydrofolate [extracellular] + H+ [extracellular] <=> 5-Formyltetrahydrofolate [cytoplasm] + H+ [cytoplasm]

2. acetate transport in via proton symport (ACt5pp)
   Acetate [extracellular] <=> Acetate [cytoplasm]

3. adenine transport via diffusion (ADEt)
   Adenine [extracellular] <=> Adenine [cytoplasm]

4. acetamide transport, extracellular (ADtr)
   acetamide [extracellular] <=> acetamide [cytoplasm]

5. arginine transport, extracellular (ARG_Lte)
   L-Arginine [extracellular] <=> L-Arginine [cytoplasm]

6. citalopram transport (extracellular) (CITALt)
   Citalopram [extracellular] <=> Citalopram [cytoplasm]

7. CO2 transport, extracellular (CO2t)
   CO2 [extracellular] <=> CO2 [cytoplasm]

8. D-lactate transport out via proton symport (D_LACt2)
   H+ [cytoplasm] + D-Lactate [cytoplasm] => H+ [extracellular] + D-Lactate [extracellular]

9. ethanol transport output via diffusion (ETOHti)
   Ethanol [cytoplasm] => Ethanol [extracellular]

10. L-glutamine transport via diffusion (GLNt)
   L-Glutamine [extracellular] <=> L-Glutamine [cytoplasm]

11. glycolate transport via diffusion (GLYCLTt)
   Glycolate [extracellular] <=> Glycolate [cytoplasm]

12. H2O transport, extracellular (H2Ot)
   H2O [extracellular] <=> H2O [cytoplasm]
   Genes: GFH21904.1

13. hydrogen transport (H2td)
   H2 [cytoplasm] => H2 [extracellular]

14. hco3 transport (HCO3_h_ti)
   H+ [extracellular] + Bicarbonate [extracellular] => H+ [cytoplasm] + Bicarbonate [cytoplasm]

15. Amino acid transporter (his-L), extracellular (HISt)
   H+ [extracellular] + L-Histidine [extracellular] <=> H+ [cytoplasm] + L-Histidine [cytoplasm]

16. L-leucine transport via diffusion (LEUtec)
   L-Leucine [extracellular] <=> L-Leucine [cytoplasm]

17. lidocaine transport (extracellular) (LIDOt)
   Lidocaine [extracellular] <=> Lidocaine [cytoplasm]

18. monoethylglycinexylidide transport (extracellular) (MEGLYXYLt)
   Monoethylglycinexylidide [extracellular] <=> Monoethylglycinexylidide [cytoplasm]

19. Divalent cation (Mg2+) transport system, extracellular (MG2t)
   Magnesium [extracellular] <=> Magnesium [cytoplasm]

20. ammonia transport, extracellular (NH4t)
   H+ [extracellular] + Ammonium [extracellular] <=> H+ [cytoplasm] + Ammonium [cytoplasm]
   Genes: GFH19375.1

21. O2 transport in via diffusion (O2t)
   O2 [extracellular] <=> O2 [cytoplasm]

22. ornithine transport via diffusion (ORNt)
   L-Ornithine [extracellular] <=> L-Ornithine [cytoplasm]

23. Aminophospholipid translocase (pail18111Z160), extracellular (PAIL18111Z160t)
   ATP [cytoplasm] + H2O [cytoplasm] + 1-Phosphatidyl-D-myo-inositol (1-(11Z)-octadecenoyl,2-hexadecanoyl, 18:1(11Z)/16:0) [cytoplasm] => ADP [cytoplasm] + H+ [cytoplasm] + 1-Phosphatidyl-D-myo-inositol (1-(11Z)-octadecenoyl,2-hexadecanoyl, 18:1(11Z)/16:0) [extracellular] + Phosphate [cytoplasm]
   Genes: GFH12108.1

24. Aminophospholipid translocase (pail1819Z160), extracellular (PAIL1819Z160t)
   ATP [cytoplasm] + H2O [cytoplasm] + 1-Phosphatidyl-D-myo-inositol (1-(9Z)-octadecenoyl,2-hexadecanoyl, 18:1(9Z)/16:0) [cytoplasm] => ADP [cytoplasm] + H+ [cytoplasm] + 1-Phosphatidyl-D-myo-inositol (1-(9Z)-octadecenoyl,2-hexadecanoyl, 18:1(9Z)/16:0) [extracellular] + Phosphate [cytoplasm]
   Genes: GFH12108.1

25. Aminophospholipid translocase (pe1801819Z), extracellular (PE1801819Zt)
   ATP [cytoplasm] + H2O [cytoplasm] + phosphatidylethanolamine (18:0/18:1(9Z)) [cytoplasm] => ADP [cytoplasm] + H+ [cytoplasm] + phosphatidylethanolamine (18:0/18:1(9Z)) [extracellular] + Phosphate [cytoplasm]
   Genes: GFH12108.1

26. Aminophospholipid translocase (pe1801829Z12Z), extracellular (PE1801829Z12Zt)
   ATP [cytoplasm] + H2O [cytoplasm] + phosphatidylethanolamine (18:0/18:2(9Z,12Z)) [cytoplasm] => ADP [cytoplasm] + H+ [cytoplasm] + phosphatidylethanolamine (18:0/18:2(9Z,12Z)) [extracellular] + Phosphate [cytoplasm]
   Genes: GFH12108.1

27. Aminophospholipid translocase (pe1801835Z9Z12Z), extracellular (PE1801835Z9Z12Zt)
   ATP [cytoplasm] + H2O [cytoplasm] + phosphatidylethanolamine (18:0/18:3(5Z,9Z,12Z)) [cytoplasm] => ADP [cytoplasm] + H+ [cytoplasm] + phosphatidylethanolamine (18:0/18:3(5Z,9Z,12Z)) [extracellular] + Phosphate [cytoplasm]
   Genes: GFH12108.1

28. Aminophospholipid translocase (pe1801845Z9Z12Z15Z), extracellular (PE1801845Z9Z12Z15Zt)
   ATP [cytoplasm] + H2O [cytoplasm] + phosphatidylethanolamine (18:0/18:4(5Z,9Z,12Z,15Z)) [cytoplasm] => ADP [cytoplasm] + H+ [cytoplasm] + phosphatidylethanolamine (18:0/18:4(5Z,9Z,12Z,15Z)) [extracellular] + Phosphate [cytoplasm]
   Genes: GFH12108.1

29. Aminophospholipid translocase (pe18111Z1819Z), extracellular (PE18111Z1819Zt)
   ATP [cytoplasm] + H2O [cytoplasm] + phosphatidylethanolamine (18:1(11Z)/18:1(9Z)) [cytoplasm] => ADP [cytoplasm] + H+ [cytoplasm] + phosphatidylethanolamine (18:1(11Z)/18:1(9Z)) [extracellular] + Phosphate [cytoplasm]
   Genes: GFH12108.1

30. Aminophospholipid translocase (pe18111Z1829Z12Z), extracellular (PE18111Z1829Z12Zt)
   ATP [cytoplasm] + H2O [cytoplasm] + phosphatidylethanolamine (18:1(11Z)/18:2(9Z,12Z)) [cytoplasm] => ADP [cytoplasm] + H+ [cytoplasm] + phosphatidylethanolamine (18:1(11Z)/18:2(9Z,12Z)) [extracellular] + Phosphate [cytoplasm]
   Genes: GFH12108.1

31. Aminophospholipid translocase (pe18111Z1835Z9Z12Z), extracellular (PE18111Z1835Z9Z12Zt)
   ATP [cytoplasm] + H2O [cytoplasm] + phosphatidylethanolamine (18:1(11Z)/18:3(5Z,9Z,12Z)) [cytoplasm] => ADP [cytoplasm] + H+ [cytoplasm] + phosphatidylethanolamine (18:1(11Z)/18:3(5Z,9Z,12Z)) [extracellular] + Phosphate [cytoplasm]
   Genes: GFH12108.1

32. Aminophospholipid translocase (pe18111Z1845Z9Z12Z15Z), extracellular (PE18111Z1845Z9Z12Z15Zt)
   ATP [cytoplasm] + H2O [cytoplasm] + phosphatidylethanolamine (18:1(11Z)/18:4(5Z,9Z,12Z,15Z)) [cytoplasm] => ADP [cytoplasm] + H+ [cytoplasm] + phosphatidylethanolamine (18:1(11Z)/18:4(5Z,9Z,12Z,15Z)) [extracellular] + Phosphate [cytoplasm]
   Genes: GFH12108.1

33. Aminophospholipid translocase (pe1819Z1819Z), extracellular (PE1819Z1819Zt)
   ATP [cytoplasm] + H2O [cytoplasm] + phosphatidylethanolamine (18:1(9Z)/18:1(9Z)) [cytoplasm] => ADP [cytoplasm] + H+ [cytoplasm] + phosphatidylethanolamine (18:1(9Z)/18:1(9Z)) [extracellular] + Phosphate [cytoplasm]
   Genes: GFH12108.1

34. Aminophospholipid translocase (pe1819Z1829Z12Z), extracellular (PE1819Z1829Z12Zt)
   ATP [cytoplasm] + H2O [cytoplasm] + phosphatidylethanolamine (18:1(9Z)/18:2(9Z,12Z)) [cytoplasm] => ADP [cytoplasm] + H+ [cytoplasm] + phosphatidylethanolamine (18:1(9Z)/18:2(9Z,12Z)) [extracellular] + Phosphate [cytoplasm]
   Genes: GFH12108.1

35. Aminophospholipid translocase (pe1819Z1835Z9Z12Z), extracellular (PE1819Z1835Z9Z12Zt)
   ATP [cytoplasm] + H2O [cytoplasm] + phosphatidylethanolamine (18:1(9Z)/18:3(5Z,9Z,12Z)) [cytoplasm] => ADP [cytoplasm] + H+ [cytoplasm] + phosphatidylethanolamine (18:1(9Z)/18:3(5Z,9Z,12Z)) [extracellular] + Phosphate [cytoplasm]
   Genes: GFH12108.1

36. Aminophospholipid translocase (pe1819Z1845Z9Z12Z15Z), extracellular (PE1819Z1845Z9Z12Z15Zt)
   ATP [cytoplasm] + H2O [cytoplasm] + phosphatidylethanolamine (18:1(9Z)/18:4(5Z,9Z,12Z,15Z)) [cytoplasm] => ADP [cytoplasm] + H+ [cytoplasm] + phosphatidylethanolamine (18:1(9Z)/18:4(5Z,9Z,12Z,15Z)) [extracellular] + Phosphate [cytoplasm]
   Genes: GFH12108.1

37. Aminophospholipid translocase (pe1829Z12Z1835Z9Z12Z), extracellular (PE1829Z12Z1835Z9Z12Zt)
   ATP [cytoplasm] + H2O [cytoplasm] + phosphatidylethanolamine (18:2(9Z,12Z)/18:3(5Z,9Z,12Z)) [cytoplasm] => ADP [cytoplasm] + H+ [cytoplasm] + phosphatidylethanolamine (18:2(9Z,12Z)/18:3(5Z,9Z,12Z)) [extracellular] + Phosphate [cytoplasm]
   Genes: GFH12108.1

38. Aminophospholipid translocase (pg18111Z160), extracellular (PG18111Z160t)
   ATP [cytoplasm] + H2O [cytoplasm] + Phosphatidylglycerol (1-(11Z)-octadecenoyl,2-hexadecanoyl, 18:1(11Z)/16:0) [cytoplasm] => ADP [cytoplasm] + H+ [cytoplasm] + Phosphatidylglycerol (1-(11Z)-octadecenoyl,2-hexadecanoyl, 18:1(11Z)/16:0) [extracellular] + Phosphate [cytoplasm]
   Genes: GFH12108.1

39. Aminophospholipid translocase (pg1819Z160), extracellular (PG1819Z160t)
   ATP [cytoplasm] + H2O [cytoplasm] + Phosphatidylglycerol (1-(9Z)-octadecenoyl,2-hexadecanoyl, 18:1(9Z)/16:0) [cytoplasm] => ADP [cytoplasm] + H+ [cytoplasm] + Phosphatidylglycerol (1-(9Z)-octadecenoyl,2-hexadecanoyl, 18:1(9Z)/16:0) [extracellular] + Phosphate [cytoplasm]
   Genes: GFH12108.1

40. Aminophospholipid translocase (pgp18111Z160), extracellular (PGP18111Z160t)
   ATP [cytoplasm] + H2O [cytoplasm] + Phosphatidylglycerophosphate (1-(11Z)-octadecenoyl,2-hexadecanoyl, 18:1(11Z)/16:0) [cytoplasm] => ADP [cytoplasm] + H+ [cytoplasm] + Phosphatidylglycerophosphate (1-(11Z)-octadecenoyl,2-hexadecanoyl, 18:1(11Z)/16:0) [extracellular] + Phosphate [cytoplasm]
   Genes: GFH12108.1

41. Aminophospholipid translocase (pgp1819Z160), extracellular (PGP1819Z160t)
   ATP [cytoplasm] + H2O [cytoplasm] + Phosphatidylglycerophosphate (1-(9Z)-octadecenoyl,2-hexadecanoyl, 18:1(9Z)/16:0) [cytoplasm] => ADP [cytoplasm] + H+ [cytoplasm] + Phosphatidylglycerophosphate (1-(9Z)-octadecenoyl,2-hexadecanoyl, 18:1(9Z)/16:0) [extracellular] + Phosphate [cytoplasm]
   Genes: GFH12108.1

42. Selenite transport via diffusion, cytosol (SELTt)
   Selenite [extracellular] <=> Selenite [cytoplasm]

43. Sulfate:Na+ symporter, extracellular (SO4NA1t)
   Sodium [extracellular] + Sulfate [extracellular] <=> Sodium [cytoplasm] + Sulfate [cytoplasm]

44. nucleobase transport, tegafur (extracellular) (TEGAt)
   Tegafur [extracellular] <=> Tegafur [cytoplasm]

45. Thiosulfate transport, extracellular (TSULt)
   Thiosulfate [extracellular] <=> Thiosulfate [cytoplasm]

46. Urate permease (URATEt)
   H+ [extracellular] + Urate [extracellular] <=> H+ [cytoplasm] + Urate [cytoplasm]

47. Urea active transporter, extracellular (UREAt)
   Sodium [extracellular] + Urea [extracellular] <=> Sodium [cytoplasm] + Urea [cytoplasm]

48. Biotin transport (BTNt)
   btn [extracellular] <=> Biotin [chloroplast]

49. Thiamine transport (THMt)
   thm [extracellular] <=> Thiamin [chloroplast]

50. L-methionine transport via diffusion (METt)
   met-L [extracellular] <=> L-Methionine [cytoplasm]

51. L-tryptophan transport via diffusion (TRPt)
   trp-L [extracellular] <=> L-Tryptophan [cytoplasm]

52. glycine transport via diffusion (GLYt)
   gly [extracellular] <=> Glycine [cytoplasm]

Genes: GFH21904.1, GFH19375.1, GFH12108.1